ModelinRefCondition (bgoli/cbmpy-dev): genome-scale metabolic model of an organism or community that the file does not name
File ModelinRefCondition.xml in the GitHub repository bgoli/cbmpy-dev.
Model "FAMESynFBAModel_5a03c09ddb57799ed03435916b9114e0" (cbmpy_fbc_model) generated with CBMPy (0.7.3.346) on Sat, 15 Oct 2016 23:03:52.

The model has 904 reactions, 817 metabolites and 0 genes. Metabolites by compartment: cytosol 696, periplasm 59, extracellular space 52, thylakoid lumen 10.
The model file names no subsystems; reactions are grouped by the subsystem or pathway that their identifiers have in BiGG, VMH, KEGG or MetaCyc, so a group may be only a fragment of its pathway.

Subsystems (reactions, genes):
- Cell Envelope Biosynthesis: 70, 0
- Cofactor and Prosthetic Group Biosynthesis: 67, 0
- Exchange and demand reactions: 60, 0
- Reactions with no subsystem: 47, 0
- Transport, Outer Membrane Porin: 44, 0
- Nucleotide Salvage Pathway: 40, 0
- Transport: 35, 0
- Arginine and proline metabolism: 34, 0
- Fatty acid biosynthesis: 30, 0
- Glycerophospholipid metabolism: 24, 0
- Transport, Inner Membrane: 23, 0
- Galactolipids metabolism: 23, 0
- Glycolysis / Gluconeogenesis: 22, 0
- Alternate Carbon Metabolism: 19, 0
- Tyrosine, Tryptophan, and Phenylalanine Metabolism: 19, 0
- tRNA charging: 19, 0
- Porphyrin and chlorophyll metabolism: 19, 0
- Purine and Pyrimidine Biosynthesis: 17, 0
- Oxidative Phosphorylation: 16, 0
- Valine, leucine, and isoleucine metabolism: 14, 0
- Carotenoid biosynthesis: 13, 0
- Pentose phosphate pathway: 12, 0
- Folate Metabolism: 12, 0
- Photosynthesis: 11, 0
- Inorganic Ion Transport and Metabolism: 11, 0
- Sulfolipid Biosynthesis: 10, 0
- Histidine metabolism: 10, 0
- Threonine and Lysine Metabolism: 10, 0
- Citric Acid Cycle: 7, 0
- Ubiquinone and other pterpenoids biosynthesis: 7, 0
- Alanine and Aspartate Metabolism: 6, 0
- Cysteine Metabolism: 6, 0
- Glutamate metabolism: 6, 0
- Lipopolysaccharide Biosynthesis / Recycling: 5, 0
- Pyruvate metabolism: 5, 0
- Glyoxylate and dicarboxylate metabolism: 5, 0
- Nitrogen metabolism: 5, 0
- Methionine Metabolism: 5, 0
- Vitamins and Cofactor Biosynthesis: 4, 0
- Riboflavin metabolism: 3, 0
- Starch and sucrose metabolism: 3, 0
- Fructose and mannose metabolism: 3, 0
- Terpenoid backbone biosynthesis: 3, 0
- Methylglyoxal Metabolism: 3, 0
- Anaplerotic Reactions: 3, 0
- Membrane Lipid Metabolism: 3, 0
- Peptidoglycan biosynthesis: 2, 0
- Vitamin B6 metabolism: 2, 0
- Butanoate metabolism: 2, 0
- Glyoxylate Metabolism: 2, 0
- Cofactor biosynthesis: Vitamin B12: 2, 0
- Heme Degradation: 2, 0
- PHB byosynthesis: 2, 0
- Nucleotides: 2, 0
- cyanophycin metabolism: 2, 0
- Central Metabolism: 2, 0
- Steroid biosynthesis: 2, 0
- Purine metabolism: 2, 0
- NAD Metabolism: 2, 0
- Pyrimidine metabolism: 2, 0
- Gluconeogenesis: 2, 0
- Glycine, serine, alanine, and threonine metabolism: 2, 0
- Polyprenyl Metabolism: 2, 0
- Glycogen and sucrose metabolism: 2, 0
- Tyrosine metabolism: 2, 0
- Folate biosynthesis: 2, 0
- Galactose metabolism: 2, 0
- Glutathione metabolism: 2, 0
- Glycine and Serine Metabolism: 2, 0
- Purine synthesis: 2, 0
- Transport: Thylakoid Membrane: 2, 0
- Nucleotide Metabolism: 1, 0
- Tetrahydrobiopterin: 1, 0
- ROS Detoxification: 1, 0
- Respiration: 1, 0
- Carbon fixation: 1, 0
- TCA cycle: 1, 0
- Amino Acid Metabolism: 1, 0
- Sulfur Cysteine and methionine metabolism: 1, 0
- Sterol Metabolism: 1, 0
- beta-Alanine metabolism: 1, 0
- Pyridoxine Metabolism: 1, 0
- Hydrogen production: 1, 0
- Phenylalanine metabolism: 1, 0
- Transport, Outer Membrane: 1, 0
- Cholesterol metabolism: 1, 0
- Thiamin Biosynthesis: 1, 0
- Thiamine metabolism: 1, 0
- CoA Biosynthesis: 1, 0
- Transport, extracellular: 1, 0
- Urea cycle/amino group metabolism: 1, 0
- Calvin cycle/Pentose phosphate pathway: 1, 0
- Biomass and maintenance functions: 1, 0
- IMP Biosynthesis: 1, 0
- Transport, ABC system: 1, 0
- Vitamin B12 metabolism: 1, 0
- COA SYNTHESIS: 1, 0
- Tryptophan metabolism: 1, 0
- Peptidoglycan Metabolism: 1, 0
- Cofactor and Prosthetic Group Biosynthesis, Porphyrin and Chlorophyll Metabolism: 1, 0
- Heme synthesis: 1, 0
- Inositol phosphate metabolism: 1, 0
- Terpenoid Biosynthesis: 1, 0
- Phenylalanine, tyrosine and tryptophan biosynthesis: 1, 0
- Glycerolipid metabolism: 1, 0
- Phylloquinone biosynthesis: 1, 0
- Glycine, serine and threonine metabolism: 1, 0
- Methionine and cysteine metabolism: 1, 0
- UREA CYCLE: 1, 0
- Photorespiration/Glyoxylate Degredation: 1, 0
- Aminosugar metabolism: 1, 0
- Carbohydrate Metabolism: 1, 0

Biomass reaction BiomassLipid: 0.13211 Digalactosyl-diacylglycerol(n-C16) + 0.009757 Digalactosyl-diacylglycerol(n-C16_1) + 0.00226 Digalactosyl-diacylglycerol(n-C18_0) + 0.002953 Digalactosyl-diacylglycerol(n-C18_1) + 0.002953 Digalactosyl-diacylglycerol(n-C18_1) + 0.033727 Digalactosyl-diacylglycerol(n-C18_2) + 0.073361 Digalactosyl-diacylglycerol(n-C18_3) + 0.000963 Digalactosyl-diacylglycerol(n-C18_3) + 0.00398 Digalactosyl-diacylglycerol(n-C18_4) + 0.192938 1,2-Diacyl-3-beta-D-galactosyl-sn-glycerol (n-C16) + 0.01123 1,2-Diacyl-3-beta-D-galactosyl-sn-glycerol (n-C16_1) + 0.000497 1,2-Diacyl-3-beta-D-galactosyl-sn-glycerol (n-C18_0) + 0.004602 1,2-Diacyl-3-beta-D-galactosyl-sn-glycerol (n-C18_1) + 0.004602 1,2-Diacyl-3-beta-D-galactosyl-sn-glycerol (n-C18_1) + 0.061434 1,2-Diacyl-3-beta-D-galactosyl-sn-glycerol (n-C18_2) + 0.091587 1,2-Diacyl-3-beta-D-galactosyl-sn-glycerol (n-C18_3) + 0.00046 1,2-Diacyl-3-beta-D-galactosyl-sn-glycerol (n-C18_3) + 0.002761 1,2-Diacyl-3-beta-D-galactosyl-sn-glycerol (n-C18_4) + 0.05087 Phosphatidylglycerol (dihexadecanoyl, n-C16_0) + 0.000867 Phosphatidylglycerol (dihexadec-9-enoyl, n-C16_1) + 0.001744 Phosphatidylglycerol (dioctadecanoyl, n-C18_0) + 0.003246 Phosphatidylglycerol (dioctadec-9-enoyl, n-C18_1) + 0.003246 Phosphatidylglycerol (dioctadec-enoyl, n-C18_1) + 0.032967 Phosphatidylglycerol (dioctadec-9-12-dienoyl, n-C18_2) + 6e-06 Phosphatidylglycerol (dioctadec-6-9-12-trienoyl, n-C18_3) + 0.008236 Phosphatidylglycerol (dioctadec-9-12-15-trienoyl, n-C18_3) + 6e-06 Phosphatidylglycerol (dioctadec-6-9-12-15-tetraenoyl, n-C18_4) + 0.151958 Sulfoquinovosyldiacylglycerol (n-C16_0) + 0.017555 Sulfoquinovosyldiacylglycerol (n-C16_1) + 0.003336 Sulfoquinovosyldiacylglycerol (n-C18_0) + 0.01952 Sulfoquinovosyldiacylglycerol (n-C18_1) + 0.01952 Sulfoquinovosyldiacylglycerol (n-C18_1) + 0.051887 Sulfoquinovosyldiacylglycerol (n-C18_2) + 0.001606 Sulfoquinovosyldiacylglycerol (n-C18_3) + 0.002224 Sulfoquinovosyldiacylglycerol (n-C18_3) + 6e-06 Sulfoquinovosyldiacylglycerol (n-C18_4) => Biomass Lipid

Biomass reaction BiomassProtein: 0.0849442 L-Alanine + 0.050423 L-Arginine + 0.0405602 L-Asparagine + 0.050323 L-Aspartate + 0.00996374 L-Cysteine + 0.0556556 L-Glutamine + 0.0605881 L-Glutamate + 0.0738726 Glycine + 0.018619 L-Histidine + 0.0628011 L-Isoleucine + 0.114131 L-Leucine + 0.0418688 L-Lysine + 0.0196255 L-Methionine + 0.040158 L-Phenylalanine + 0.0513274 L-Proline + 0.0580707 L-Serine + 0.0549512 L-Threonine + 0.0154991 L-Tryptophan + 0.0291865 L-Tyrosine + 0.0674315 L-Valine + 4.32 ATP + 4.32 H2O => 4.32 ADP + 4.32 Phosphate + 4.32 H+ + Biomass Protein